One subsystem of Lactobacillus rhamnosus strain Lrh33 (Tjmoutinho/Lactobacillus), a genome-scale metabolic model of Lacticaseibacillus rhamnosus: 12 reactions and 11 genes.
The model file names no subsystems; reactions are grouped by the subsystem or pathway that their identifiers have in BiGG, VMH, KEGG or MetaCyc, so a group may be only a fragment of its pathway.

1. ATP:L-glutamate 5-phosphotransferase, EC 2.7.2.11
   ATP + L-Glutamate <=> ADP + L-Glutamyl 5-phosphate  (cytosol)
   Genes: 47715_._171_._peg_._991

2. L-glutamate-5-semialdehyde:NADP+ 5-oxidoreductase (phosphorylating), EC 1.2.1.41
   NADPH + H+ + L-Glutamyl 5-phosphate => NADP + Phosphate + L-Glutamate5-semialdehyde  (cytosol)
   Genes: 47715_._171_._peg_._223 or 47715_._171_._peg_._990

3. L-glutamate 5-semialdehyde dehydratase (spontaneous)
   L-Glutamate5-semialdehyde => H2O + H+ + 1-Pyrroline-5-carboxylate  (cytosol)

4. L-Proline:NADP+ 5-oxidoreductase, EC 1.5.1.2
   NADP + L-Proline <=> NADPH + 2 H+ + 1-Pyrroline-5-carboxylate  (cytosol)
   Genes: 47715_._171_._peg_._2658

5. L-Proline:NAD+ 5-oxidoreductase, EC 1.5.1.2
   NAD + L-Proline <=> NADH + 2 H+ + 1-Pyrroline-5-carboxylate  (cytosol)
   Genes: 47715_._171_._peg_._2658

6. gamma-glutamyl-gamma aminobutyric acid dehydrogenase, EC 1.2.1.-
   H2O + NADP + gamma-glutamyl-gamma-butyraldehyde => NADPH + 2 H+ + gamma-Glutamyl-GABA  (cytosol)
   Genes: 47715_._171_._peg_._2825

7. 4-Guanidinobutanamide amidohydrolase, EC 3.5.1.4
   H2O + 4-Guanidinobutanamide => NH3 + 4-Guanidinobutanoate  (cytosol)
   Genes: 47715_._171_._peg_._3238

8. L-Arginine:4-aminobutanoate amidinotransferase, EC 2.1.4.1
   L-Arginine + GABA <=> Ornithine + 4-Guanidinobutanoate  (cytosol)
   Genes: 47715_._171_._peg_._2442

9. L-ornithine carboxy-lyase (putrescine-forming), EC 4.1.1.17
   Ornithine + H+ => CO2 + Putrescine  (cytosol)
   Genes: (47715_._171_._peg_._1566 or 47715_._171_._peg_._3031) or 47715_._171_._peg_._1069

10. L-ornithine ammonia-lyase (cyclizing; L-proline-forming), EC 4.3.1.12
   Ornithine <=> NH3 + L-Proline  (cytosol)
   Genes: 47715_._171_._peg_._1887

11. 4-aminobutanal:NAD+ 1-oxidoreductase, EC 1.2.1.-, 1.2.1.19, 1.2.1.3
   H2O + NAD + 4-Aminobutanal => NADH + 2 H+ + GABA  (cytosol)
   Genes: 47715_._171_._peg_._2825

12. rxn05126, EC 1.2.1.-
   H2O + NAD + gamma-glutamyl-gamma-butyraldehyde => NADH + 2 H+ + gamma-Glutamyl-GABA  (cytosol)
   Genes: 47715_._171_._peg_._2825

Subsystem: Arginine and proline metabolism